# Cardiolipin Biosynthesis CL(10:0/14:0/14:1(11Z)/24:0) (SMP0003234, PW004032)

Organism: Saccharomyces cerevisiae
Category: Metabolite Pathway / Metabolic

## Description
The biosynthesis of cardiolipin (CL) begins in the endoplasmic reticulum. Glycerone phosphate interacts with an NADPH resulting in the release of NADP and glycerol 3-phosphate. Glycerol 3-phosphate reacts with glycerol-3-phosphate O-acyltransferase resulting in the release of 1-acyl-sn-glycerol 3-phosphate (lysophosphatidic acid or LysoPA). The resulting compound reacts with an acyl-CoA via lysophosphatidate acyltransferase, resulting in the release of a phosphatidic acid (PA or 1,2-diacyl-sn-glycerol 3-phosphate). Phosphatidic acid is transported to the mitochondrial outer membrane. Once in, it gets transported into the mitochondrial inner membrane. The phosphatidic acid reacts with cytidine triphosphate through a phosphatidate cytidyltransferase resulting in the release of a CDP-diacylglycerol (CDP-DG). The resulting compound reacts with a glycerol 3-phosphate through a CDP-diacylglycerol-glycerol-3-phosphate 3-phosphatidyltransferase resulting in the release of cytidine monophosphate and phosphatidylglycerophosphate (PGP). PGP reacts with phosphatidylglycerophosphatase GEP4 resulting in the release of phosphatidylglycerol (PG). PG reacts with a CDP-DG through a cardiolipin synthase resulting in the release of CL and cytidine monophosphate. Cardiolipin remodelling begins with the removal of an acyl chain to form 1-monolysocardiolipin (1-MLCL) via the lipase Cld1p. This is followed by the enzyme Taz1p transferring an acyl chain from a phospholipid (e.g. phosphatidylcholine) to reform cardiolipin.

## Steps
1. Hydrogen Ion + Glycerone phosphate + NADPH => NADP + Glycerol 3-phosphate
2. (2E)-Hexadecenoyl-CoA + Glycerol 3-phosphate => Coenzyme A + 1-palmitoylglycerol 3-phosphate; enzyme: Glycerol-3-phosphate O-acyltransferase (GPT2, SCT1)
3. Palmityl-CoA + 1-palmitoylglycerol 3-phosphate => Coenzyme A + PA(10:0/14:0); enzyme: oleoyl-CoA: lysophosphatidate acyltransferase (LOA1, ALE1, TGL4, SLC1, TGL5)
4. Transport: PA(10:0/14:0) [Mitochondrial Outer Membrane] => PA(10:0/14:0) [Inner Membrane]; transporter: Ups1/Mdm35p heterodimer (UPS1, MDM35)
5. Transport: PA(10:0/14:0) [Endoplasmic Reticulum] => PA(10:0/14:0) [Mitochondrial Outer Membrane]; transporter: ERMES COMPLEX (MMM1, MDM12, MDM10, MDM34)
6. PA(10:0/14:0) + Cytidine triphosphate + Hydrogen Ion => CDP-DG(10:0/14:0) + Pyrophosphate; enzyme: Phosphatidate cytidylyltransferase (CDS1, TAM41); EC 2.7.7.41
7. CDP-DG(10:0/14:0) + Glycerol 3-phosphate => Cytidine monophosphate + PGP(16:0/16:0) + Hydrogen Ion; enzyme: CDP-diacylglycerol--glycerol-3-phosphate 3-phosphatidyltransferase (PGS1); EC 2.7.8.5
8. Water + PGP(16:0/16:0) => PG(16:0/16:0) + Phosphate; enzyme: Phosphatidylglycerophosphatase GEP4, mitochondrial (GEP4); EC 3.1.3.27
9. PG(16:0/16:0) + CDP-DG(14:1(11Z)/24:0) => Cytidine monophosphate + Hydrogen Ion + CL(10:0/14:0/14:1(11Z)/24:0); enzyme: Cardiolipin synthase (CMP-forming) (CRD1); EC 2.7.8.41
10. CL(10:0/14:0/14:1(11Z)/24:0) => CL(10:0/14:0/14:1(11Z)/24:0) (the change is not specified)
11. CL(10:0/14:0/14:1(11Z)/24:0) => 1-MLCL(0:0/16:0/16:0/16:0); enzyme: lipase Cldp1 (CENPK1137D_3078)
12. 1-MLCL(0:0/16:0/16:0/16:0) => 2-MLCL(16:0/16:0/16:0/0:0)
13. 2-MLCL(16:0/16:0/16:0/0:0) => 2-MLCL(16:0/16:0/16:0/0:0) (the change is not specified)
14. 2-MLCL(16:0/16:0/16:0/0:0) => CL(10:0/14:0/14:1(11Z)/24:0); enzyme: transacylase Taz1p (CENPK1137D_1833)

## Proteins
Glycerol-3-phosphate O-acyltransferase 2 (GPT2, P36148); Glycerol-3-phosphate O-acyltransferase 1 (SCT1, P32784); acyl-CoA:lyso-phospholipid acyltransferase (ALE1, Q08548); Probable 1-acyl-sn-glycerol-3-phosphate acyltransferase (SLC1, P33333); Lipase 4 (TGL4, P36165); Lysophosphatidic acid:oleoyl-CoA acyltransferase 1 (LOA1, Q06508); Lipase 5 (TGL5, Q12043); CDP-diacylglycerol--glycerol-3-phosphate 3-phosphatidyltransferase (PGS1, P25578); Phosphatidate cytidylyltransferase, mitochondrial (TAM41, P53230); Phosphatidylglycerophosphatase GEP4, mitochondrial (GEP4, P38812); Protein UPS1, mitochondrial (UPS1, Q05776); Mitochondrial distribution and morphology protein 34 (MDM34, P53083); Phosphatidate cytidylyltransferase (CDS1, P38221); Mitochondrial distribution and morphology protein 35 (MDM35, O60200); Maintenance of mitochondrial morphology protein 1 (MMM1, P41800); Mitochondrial distribution and morphology protein 10 (MDM10, P18409); Mitochondrial distribution and morphology protein 12 (MDM12, Q92328); Cardiolipin synthase (CMP-forming) (CRD1, Q07560); lipase Cldp1 (CENPK1137D_3078, N1P9W4); transacylase Taz1p (CENPK1137D_1833, N1NWI7)

## Metabolites
(2E)-Hexadecenoyl-CoA; 1-MLCL(0:0/16:0/16:0/16:0); 1-palmitoylglycerol 3-phosphate; 2-MLCL(16:0/16:0/16:0/0:0); CDP-DG(10:0/14:0); CDP-DG(14:1(11Z)/24:0); CL(10:0/14:0/14:1(11Z)/24:0); Coenzyme A; Cytidine monophosphate; Cytidine triphosphate; Glycerol 3-phosphate; Glycerone phosphate; Hydrogen Ion; NADP; NADPH; PA(10:0/14:0); PG(16:0/16:0); PGP(16:0/16:0); Palmityl-CoA; Phosphate; Pyrophosphate; Water

## References
PMID 8196651, PMID 7961476, PMID 15210723, PMID 7476212, PMID 8789261, PMID 9169874, PMID 11544256, PMID 8196765, PMID 24374639, PMID 7608137, PMID 1332308, PMID 8972579, PMID 8203164